Glycolysis / Gluconeogenesis in Candidatus Apopatosoma intestinale
Subsystem of 1262966.0 (lanl/friendlyNets), a genome-scale metabolic model of Candidatus Apopatosoma intestinale. It holds 8 reactions and 8 genes.
The model file names no subsystems; reactions are grouped by the subsystem or pathway that their identifiers have in BiGG, VMH, KEGG or MetaCyc, so a group may be only a fragment of its pathway.

1. ATP:oxaloacetate carboxy-lyase (transphosphorylating;phosphoenolpyruvate-forming) (rxn00247_c0), EC 4.1.1.49
   Oxaloacetate + ATP → CO2 + Phosphoenolpyruvate + ADP  (cytosol)
   Genes: CCZ20985.1

2. D-Glyceraldehyde-3-phosphate:NAD+ oxidoreductase(phosphorylating) (rxn00781_c0), EC 1.2.1.12, 1.2.1.59
   Glyceraldehyde3-phosphate + NAD + Phosphate ⇌ 1,3-Bisphospho-D-glycerate + NADH + H+  (cytosol)
   Genes: CCZ20452.1

3. beta-D-Glucose 6-phosphate ketol-isomerase (rxn02380_c0), EC 5.3.1.9
   beta-D-Glucose 6-phosphate ⇌ D-fructose-6-phosphate  (cytosol)
   Genes: CCZ19774.1

4. (S)-Lactate:NAD+ oxidoreductase (rxn00499_c0), EC 1.1.1.27
   NAD + L-Lactate ⇌ NADH + Pyruvate + H+  (cytosol)
   Genes: CCZ20061.1

5. ATP:pyruvate 2-O-phosphotransferase (rxn00148_c0), EC 2.7.1.40
   ATP + Pyruvate → ADP + Phosphoenolpyruvate + H+  (cytosol)
   Genes: CCZ19980.1

6. D-glyceraldehyde-3-phosphate aldose-ketose-isomerase (rxn00747_c0), EC 5.3.1.1
   Glyceraldehyde3-phosphate ⇌ Glycerone-phosphate  (cytosol)
   Genes: CCZ20265.1

7. 2-Phospho-D-glycerate 2,3-phosphomutase (rxn01106_c0), EC 5.4.2.1, 5.4.2.11, 5.4.2.12
   2-Phospho-D-glycerate ⇌ 3-Phosphoglycerate  (cytosol)
   Genes: CCZ19690.1

8. Ethanol:NAD+ oxidoreductase (rxn00543_c0), EC 1.1.1.1, 1.1.1.71
   Ethanol + NAD ⇌ NADH + H+ + Acetaldehyde  (cytosol)
   Genes: CCZ20355.1

Genes: CCZ20985.1, CCZ19980.1, CCZ20452.1, CCZ19774.1, CCZ20061.1, CCZ20265.1, CCZ19690.1, CCZ20355.1